820.5511 (emmamglass/PATHGENN): Vitamin B6 metabolism
Organism: Bacteroides uniformis
14 reactions and 11 genes.
The model file names no subsystems; reactions are grouped by the subsystem or pathway that their identifiers have in BiGG, VMH, KEGG or MetaCyc, so a group may be only a fragment of its pathway.
Gene identifiers with a prefix, such as rhj:HZY79_12550, appear to be sequence matches in KEGG and can belong to other species.

- 4-(Phosphonooxy)-threonine + NAD <-> 2-Amino-3-oxo-4-phosphonooxybutyrate + NADH + H+ in the cytosol. NAD-dependent threonine 4-phosphate dehydrogenase (EC 1.1.1.262), encoded by rhj:HZY79_12550 or bis:DXK01_011550.
- H+ + 2-Amino-3-oxo-4-phosphonooxybutyrate -> CO2 + 3-Amino-2-oxopropyl phosphate in the cytosol. rxn05116, encoded by rhj:HZY79_12550 or bis:DXK01_011550.
- 3-Amino-2-oxopropyl phosphate + 1-deoxy-D-xylulose5-phosphate -> Pyridoxine phosphate + 2 H2O + Phosphate + H+ in the cytosol. pyridoxine 5'-phosphate synthase (EC 2.6.99.2), encoded by tav:G4V39_10210 or bun:Bun01g_00990.
- O2 + Pyridoxine phosphate -> Pyridoxal phosphate + H2O2 in the cytosol. 1.4.3.5 (Plastidal), encoded by elm:ELI_2115 or bun:Bun01g_23430.
- ATP + Pyridoxal <-> ADP + Pyridoxal phosphate + H+ in the cytosol. Rxnbwi-11.D (EC 2.7.1.35), encoded by bun:Bun01g_19720.
- ATP + Pyridoxol <-> ADP + H+ + Pyridoxine phosphate in the cytosol. 2.7.1.35 (Plastidal) (EC 2.7.1.-), encoded by bun:Bun01g_19720.
- H2O + 4-(Phosphonooxy)-threonine -> 4-Hydroxy-L-threonine + Phosphate in the cytosol. O-Phospho-4-hydroxy-L-threonine phospho-lyase (adding water) (EC 4.2.3.1), encoded by bun:Bun01g_13650.
- 4-Phosphoerythronate + NAD <-> 2-Oxo-3-hydroxy-4-phosphobutanoate + NADH + H+ in the cytosol. 4-phospho-D-erythronate:NAD+ 2-oxidoreductase (EC 1.1.1.290), encoded by bun:Bun01g_09740.
- 4-(Phosphonooxy)-threonine + 2-Oxoglutarate <-> L-Glutamate + 2-Oxo-3-hydroxy-4-phosphobutanoate in the cytosol. O-Phospho-4-hydroxy-L-threonine:2-oxoglutarate aminotransferase (EC 2.6.1.52), encoded by bun:Bun01g_23690.
- Pyridoxol + O2 -> Pyridoxal + H2O2 in the cytosol. Pyridoxine:oxygen oxidoreductase (deaminating) (EC 1.1.3.12, 1.4.3.5), encoded by elm:ELI_2115 or bun:Bun01g_23430.
- NADP + Pyridoxol <-> NADPH + H+ + Pyridoxal in the cytosol. PYRIDOXINE-4-DEHYDROGENASE-RXN (EC 1.1.1.65), encoded by bur:Bcep18194_B2855.
- PM + H2O + O2 -> NH3 + H2O2 + Pyridoxal in the cytosol. Pyridoxamine:oxygen oxidoreductase (deaminating) (EC 1.4.3.5), encoded by elm:ELI_2115 or bun:Bun01g_23430.
- ATP + PM <-> ADP + H+ + Pyridoxamine phosphate in the cytosol. 2.7.1.35 (Plastidal), encoded by bun:Bun01g_19720.
- Pyridoxamine phosphate + H2O + O2 -> NH3 + Pyridoxal phosphate + H2O2 in the cytosol. 1.4.3.5 (Plastidal), encoded by elm:ELI_2115 or bun:Bun01g_23430.

Genes: tav:G4V39_10210, bun:Bun01g_00990, rhj:HZY79_12550, bis:DXK01_011550, bun:Bun01g_13650, bun:Bun01g_09740, elm:ELI_2115, bun:Bun01g_23430, bun:Bun01g_23690, bur:Bcep18194_B2855, bun:Bun01g_19720